Triacylglycerol Degradation TG(20:1(11Z)/20:1(11Z)/22:0) (SMP0013723, PW014587)

Organism: Arabidopsis thaliana
Category: Metabolite Pathway / Metabolic

Description
In higher plants, the primary seed storage reserve is triacylglycerol rather than carbohydrates. Thus, triacylglycerol degradation is an important pathway from which plants obtain energy for growth. First, triacylglycerol lipase, an enzyme localized to the oil body (storage vacuole) membrane, catalyzes the conversion of a triglyceride into a 1,2-diglyceride. Second, the predicted enzyme diglyceride lipase (coloured orange in the image) is theorized to catalyze the conversion of a 1,2-diglyceride iinto a 2-acylglycerol. Third, a 2-acylglycerol is spontaneously converted into a 1-monoglyceride. Fourth, acylhydrolase catalyzes the conversion of a 1-monoglyceride into glycerol. Fifth, glycerol kinase catalyzes the conversion of glycerol into glycerol 3-phosphate. Sixth, glycerol-3-phosphate dehydrogenase (coloured dark green in the image), localized to the mitochondrial inner membrane, catalyzes the conversion of glycerol 3-phosphate into glycerone phosphate.

Reactions and transport
1. Water + TG(20:1(11Z)/20:1(11Z)/22:0) => Hydrogen Ion + Behenic acid + DG(20:1(11Z)/20:1(11Z)/0:0); catalysed by triacylglycerol lipase (SDP1); EC 3.1.1.3
2. Water + DG(20:1(11Z)/20:1(11Z)/0:0) => Hydrogen Ion + 11Z-Eicosenoic acid + MG(0:0/20:1(11Z)/0:0); catalysed by diglyceride lipase (?); EC 3.1.1.34/3.1.1.79
3. MG(0:0/20:1(11Z)/0:0) => MG(20:1(11Z)/0:0/0:0); spontaneous
4. Water + MG(20:1(11Z)/0:0/0:0) => Glycerol + Hydrogen Ion + 11Z-Eicosenoic acid; catalysed by acylhydrolase (DSEL); EC 3.1.1.23
5. Glycerol + Adenosine triphosphate <=> Adenosine diphosphate + Hydrogen Ion + Glycerol 3-phosphate; catalysed by glycerol kinase (NHO1); EC 2.7.1.30
6. Transport: Glycerol 3-phosphate [Cytosol] => Glycerol 3-phosphate [Mitochondrial Inner Membrane]; transporter: glycerol 3-phosphate transporter (?)
7. Glycerol 3-phosphate + an electron-transfer quinone => Glycerone phosphate + electron-transfer quinol; catalysed by glycerol-3-phosphate dehydrogenase (SDP6); EC 1.1.5.3

Linked pathways
diacylglycerol and triacylglycerol biosynthesis via TG(20:1(11Z)/20:1(11Z)/22:0)

Proteins
glycerol kinase (NHO1, Q9M8L4); acylhydrolase (DSEL, O49523); glycerol 3-phosphate transporter (?, Z0Z000); glycerol-3-phosphate dehydrogenase (SDP6, Q9SS48); diglyceride lipase (?, Z0Z000); triacylglycerol lipase (SDP1, Q9LZA6)

Metabolites
11Z-Eicosenoic acid; Adenosine diphosphate; Adenosine triphosphate; Behenic acid; DG(20:1(11Z)/20:1(11Z)/0:0); Glycerol; Glycerol 3-phosphate; Glycerone phosphate; Hydrogen Ion; MG(0:0/20:1(11Z)/0:0); MG(20:1(11Z)/0:0/0:0); TG(20:1(11Z)/20:1(11Z)/22:0); Water; an electron-transfer quinone; electron-transfer quinol

References
PMID 22303259, PMID 21477884, PMID 14756771, PMID 12586344, PMID 11130712, PMID 27862469, PMID 11130713